Porphyrin and chlorophyll metabolism in Haemophilus influenzae
Subsystem of 727.972 (emmamglass/Bacterial_Pathogens_GENRE_Database), a genome-scale metabolic model of Haemophilus influenzae. It holds 17 reactions and 19 genes.
The model file names no subsystems; reactions are grouped by the subsystem or pathway that their identifiers have in BiGG, VMH, KEGG or MetaCyc, so a group may be only a fragment of its pathway.
Gene identifiers with a prefix, such as pue:FV140_01735, appear to be sequence matches in KEGG and can belong to other species.

reaction | equation | compartment | EC | gene rule | PMID
Bilirubin:oxygen oxidoreductase | O2 + 2 Bilirubin -> 2 Biliverdin + 2 H2O | cytosol | 1.3.3.5 | pue:FV140_01735 | -
Hydroxymethylbilane hydro-lyase(cyclizing) | Hydroxymethylbilane <-> UroporphyrinogenIII + H2O | cytosol | 4.2.1.75 | mlt:VC82_1483 | -
Uroporphyrinogen Methyltransferase | 2 S-Adenosyl-L-methionine + UroporphyrinogenIII <-> Precorrin 2 + 2 S-Adenosyl-homocysteine + H+ | cytosol | 2.1.1.107 | hia:H733_0485 | -
S-Adenosyl-L-Methionine:Cobalt-Precorrin-5B (C1)-Methyltransferase | Cobalt-precorrin 5B + S-Adenosyl-L-methionine <-> Cobalt-precorrin 6 + S-Adenosyl-homocysteine + H+ | cytosol | 2.1.1.195 | pth:PTH_0951 or fpa:FPR_29210 or fpr:FP2_02770 | -
S-Adenosyl-L-methionine:precorrin-3B C17-methyltransferase | Precorrin 3B + S-Adenosyl-L-methionine <-> Precorrin 4 + S-Adenosyl-homocysteine + 2 H+ | cytosol | 2.1.1.131 | fva:FV113G1_14560 | -
precorrin-3B C17-methyltransferase | Cobalt-precorrin 3 + S-Adenosyl-L-methionine <-> Cobalt-precorrin 4 + S-Adenosyl-homocysteine + H+ | cytosol | 2.1.1.131 | fva:FV113G1_14560 | -
Ferroxidase, Iron Ii:Oxygen Oxidoreductase | 4 Fe2+ + O2 + 4 H+ <-> 4 fe3 + 2 H2O | cytosol | 1.16.3.1 | ech:ECH_0312 or saci:Sinac_7157 or bsol:FSW04_14200 | -
rxn11665 | Mg-Protoporphyrin IX 13-monomethyl ester + H2O + A <-> 13(1)-Hydroxy-Mg-protoporphyrin IX 13-monomethyl ester + AH2 | cytosol | - | dal:Dalk_1168 or mxa:MXAN_4597 or cyj:Cyan7822_3999 | -
rxn11666 | 13(1)-Hydroxy-Mg-protoporphyrin IX 13-monomethyl ester + A <-> 13(1)-Oxo-Mg-protoporphyrin IX 13-monomethyl ester + AH2 | cytosol | - | dal:Dalk_1168 or mxa:MXAN_4597 or cyj:Cyan7822_3999 | -
rxn11667 | 13(1)-Oxo-Mg-protoporphyrin IX 13-monomethyl ester + A <-> Divinylprotochlorophyllide + AH2 | cytosol | - | dal:Dalk_1168 or mxa:MXAN_4597 or cyj:Cyan7822_3999 | -
Anaerobic Cobalt Chelatase | Co2+ + Sirohydrochlorin <-> Cobalt-precorrin 2 + 2 H+ | cytosol | 4.99.1.3 | kal:KALB_1452 | -
CobT | Nicotinate ribonucleotide + Dimethylbenzimidazole <-> alpha-Ribazole 5'-phosphate + H+ + Niacin | cytosol | 2.4.2.21 | bpsa:BBU_1201 | -
Coproporphyrinogen-Iii:S-Adenosyl-L-Methionine Oxidoreductase(Decarboxylating) | CoproporphyrinogenIII + 2 S-Adenosyl-L-methionine <-> ProtoporphyrinogenIX + 2 CO2 + 2 L-Methionine + 2 5'-Deoxyadenosine | cytosol | 1.3.98.3, 1.3.99.22 | cad:Curi_c18310 | -
HemG | 3 O2 + 2 ProtoporphyrinogenIX <-> 6 H2O + 2 Protoporphyrin | cytosol | 1.3.3.4 | - | -
FCLT | Protoporphyrin + Fe2+ <-> Heme + 2 H+ | cytosol | 4.99.1.1 | hil:HICON_01330 | -
Magnesium-protoporphyrin IX chelatase | Mg + H2O + ATP + Protoporphyrin <-> Mg-protoporphyrin IX + ADP + Phosphate + 3 H+ | cytosol | 6.6.1.1 | geh:HYN69_05475 | -
Glutamate--Trna Ligase | tRNA-Glu + ATP + L-Glutamate <-> L-Glutamyl-tRNA-Glu + PPi + AMP + H+ | cytosol | 6.1.1.17, 6.1.1.24 | hin:HI0274 | -